One subsystem of AGORA2 Haemophilus influenzae PittEE, a genome-scale metabolic model of Haemophilus influenzae PittEE, version 2.01: 8 reactions and 4 genes.
Reactions are grouped by the subsystem they have in other AGORA2 strains.

- 5-amino-1-(5-phospho-D-ribosyl)imidazole + H2O + NAD+ -> 4-Amino-2-methyl-5-phosphomethylpyrimidine + 2 Formate + 3 H+ + NADH in the cytoplasm. 4-amino-2-methyl-5-phosphomethylpyrimidine synthetase, no gene assigned.
- 4-Amino-2-methyl-5-phosphomethylpyrimidine + ATP -> 2-Methyl-4-amino-5-hydroxymethylpyrimidine diphosphate + ADP in the cytoplasm. phosphomethylpyrimidine kinase (EC 2.7.4.7), encoded by Haemophilus_influenzae_PittEE__.RAST.CDS.180.
- 2-Methyl-4-amino-5-hydroxymethylpyrimidine diphosphate + 4-Methyl-5-(2-phosphoethyl)-thiazole + H+ -> Diphosphate + Thiamin monophosphate in the cytoplasm. thiamine-phosphate diphosphorylase (EC 2.5.1.3), encoded by Haemophilus_influenzae_PittEE__.RAST.CDS.179.
- ATP + Thiamin monophosphate -> ADP + Thiamine diphosphate in the cytoplasm. thiamine-phosphate kinase (EC 2.7.4.16), encoded by Haemophilus_influenzae_PittEE__.RAST.CDS.1039.
- 4-Methyl-5-(2-hydroxyethyl)-thiazole + ATP -> 4-Methyl-5-(2-phosphoethyl)-thiazole + ADP + H+ in the cytoplasm. hydroxyethylthiazole kinase (EC 2.7.1.50), encoded by Haemophilus_influenzae_PittEE__.RAST.CDS.181.
- 4-Amino-5-hydroxymethyl-2-methylpyrimidine + ATP -> 4-Amino-2-methyl-5-phosphomethylpyrimidine + ADP + H+ in the cytoplasm. hydroxymethylpyrimidine kinase (ATP) (EC 2.7.1.49), encoded by Haemophilus_influenzae_PittEE__.RAST.CDS.180.
- ATP + L-cysteine + 1-deoxy-D-xylulose 5-phosphate + L-tyrosine -> 4-Hydroxy-benzyl alcohol + 4-Methyl-5-(2-phosphoethyl)-thiazole + L-alanine + AMP + CO2 + H2O + H+ + Diphosphate in the cytoplasm. thiazole phosphate synthesis, no gene assigned.
- ATP + Thiamin -> AMP + H+ + Thiamine diphosphate in the cytoplasm. Thiamin Pyrophosphokinase (Ec 2.7.6.2), no gene assigned.

Genes: Haemophilus_influenzae_PittEE__.RAST.CDS.181, Haemophilus_influenzae_PittEE__.RAST.CDS.180, Haemophilus_influenzae_PittEE__.RAST.CDS.1039, Haemophilus_influenzae_PittEE__.RAST.CDS.179

Subsystem: Thiamine metabolism